One subsystem of AGORA2 Helicobacter pylori GAM210Bi, a genome-scale metabolic model of Helicobacter pylori GAM210Bi, version 2.01: 7 reactions and 10 genes.
Reactions are grouped by the subsystem they have in other AGORA2 strains.

1. ATP:branched-chain-fatty-acid 1-phosphotransferase
   ATP + H+ + Isobutyrate, 2-Methylpropanoate <=> 2-Methylpropanoyl phosphate + ADP  (cytoplasm)
   Genes: WP_001940471.1

2. (S)-Methylmalonyl-CoA hydrolase
   H2O + (S)-methylmalonyl-CoA(5-) <=> Methylmalonate + CoA + H+  (cytoplasm)
   Genes: HMPREF1404_RS02965

3. 3-Oxopropanoate:NADP+ oxidoreductase (decarboxylating, CoA-acetylating)
   CoA + 3-oxopropanoate + NADP+ <=> H+ + Malonyl-CoA + NADPH  (cytoplasm)
   Genes: WP_001940450.1 or HMPREF1404_RS04860

4. Malonyl CoA pyruvate carboxytransferase
   Malonyl-CoA + Pyruvate <=> Acetyl-CoA + Oxaloacetate  (cytoplasm)
   Genes: WP_001940378.1 or HMPREF1404_RS04415

5. S 2 Methyl 3 oxopropanoyl CoA pyruvate carboxyltransferase
   (S)-methylmalonyl-CoA(5-) + Pyruvate <=> Oxaloacetate + Propanoyl-CoA  (cytoplasm)
   Genes: WP_001940378.1 or HMPREF1404_RS04415

6. Phosphate acetyltransferase, EC 2.3.1.8
   phosphate + Propanoyl-CoA => CoA + Propanoyl phosphate  (cytoplasm)
   Genes: WP_025453993.1 or HMPREF1404_RS07665

7. Propionate kinase, EC 2.7.2.1
   ADP + Propanoyl phosphate <=> ATP + Propionate  (cytoplasm)
   Genes: HMPREF1404_RS07660 or WP_025453992.1

Subsystem: Propanoate metabolism